Thiamine metabolism in Rhodococcus erythropolis PR4
Subsystem of AGORA2 Rhodococcus erythropolis PR4, a genome-scale metabolic model of Rhodococcus erythropolis PR4, version 2.01. It holds 14 reactions and 17 genes.

1. 4-amino-5-hydroxymethyl-2-methylpyrimidine synthetase
   5-amino-1-(5-phospho-D-ribosyl)imidazole + Water => 4-Amino-5-hydroxymethyl-2-methylpyrimidine + glycolaldehyde + 0.5 O2 + hydrogenphosphate  (cytosol)
   Genes: g.461.peg.1804

2. hydroxymethylpyrimidine kinase (ATP), EC 2.7.1.49
   4-Amino-5-hydroxymethyl-2-methylpyrimidine + ATP => 4-Amino-2-methyl-5-phosphomethylpyrimidine + ADP + proton  (cytosol)
   Genes: 234621.6.peg.1967

3. phosphomethylpyrimidine kinase, EC 2.7.4.7
   4-Amino-2-methyl-5-phosphomethylpyrimidine + ATP => 2-Methyl-4-amino-5-hydroxymethylpyrimidine diphosphate + ADP  (cytosol)
   Genes: 234621.6.1967_18.peg

4. thiamine-phosphate diphosphorylase, EC 2.5.1.3
   2-Methyl-4-amino-5-hydroxymethylpyrimidine diphosphate + 4-Methyl-5-(2-phosphoethyl)-thiazole + proton => Diphosphate + Thiamin monophosphate  (cytosol)
   Genes: 234621.6.peg.1959

5. thiamine-phosphate kinase, EC 2.7.4.16
   ATP + Thiamin monophosphate => ADP + Thiamine diphosphate  (cytosol)
   Genes: g.461.peg.2196

6. Thiamine-phosphate diphosphorylase
   2-Methyl-4-amino-5-hydroxymethylpyrimidine diphosphate + 4-Methyl-5-[2-(phosphonooxy)ethyl]-1,3-thiazole-2-carboxylate + 2 proton <=> Carbon dioxide + Diphosphate + Thiamin monophosphate  (cytosol)
   Genes: 234621.6.1959_5.peg

7. 4-amino-2-methyl-5-phosphomethylpyrimidine synthetase
   5-amino-1-(5-phospho-D-ribosyl)imidazole + Water + Nicotinamide adenine dinucleotide => 4-Amino-2-methyl-5-phosphomethylpyrimidine + 2 Formate + 3 proton + Nicotinamide adenine dinucleotide - reduced  (cytosol)
   Genes: 234621.6.peg.1968

8. 4-amino-2-methyl-5-phosphomethylpyrimidine synthetase
   5-amino-1-(5-phospho-D-ribosyl)imidazole + S-Adenosyl-L-methionine => 4-Amino-2-methyl-5-phosphomethylpyrimidine + carbon monoxide + 5-Deoxyadenosine + Formate + 2 proton + L-methionine  (cytosol)
   Genes: 234621.6.1968_16.peg

9. Glycine oxidase, EC 1.4.3.19
   Glycine + O2 => Hydrogen peroxide + Iminoglycine  (cytosol)
   Genes: 234621.6.1960.peg

10. Thiazole synthase
   1-deoxy-D-xylulose 5-phosphate + Iminoglycine + Thiocarboxy-[ThiS protein] <=> 2-[(2R,5Z)-2-Carboxy-4-methylthiazol-5(2H)-ylidene]ethyl phosphate + 2 Water + proton + [ThiS protein]  (cytosol)
   Genes: 234621.6.1962.peg

11. GLYO1
   Glycine + Water + O2 => glyoxylate + Hydrogen peroxide + Ammonium  (cytosol)
   Genes: g.461.peg.1276

12. thiazole phosphate synthesis
   ATP + L-cysteine + 1-deoxy-D-xylulose 5-phosphate + L-tyrosine => 4-Hydroxy-benzyl alcohol + 4-Methyl-5-(2-phosphoethyl)-thiazole + L-alanine + AMP + Carbon dioxide + Water + proton + Diphosphate  (cytosol)
   Genes: 234621.6.peg.1962

13. thiaminase, EC 3.5.99.2
   Water + Thiamin => 4-Amino-5-hydroxymethyl-2-methylpyrimidine + 4-Methyl-5-(2-hydroxyethyl)-thiazole + proton  (cytosol)
   Genes: g.461.peg.3631 or (g.461.peg.3897 or g.461.peg.475 or g.461.peg.950)

14. hydroxyethylthiazole kinase, EC 2.7.1.50
   4-Methyl-5-(2-hydroxyethyl)-thiazole + ATP => 4-Methyl-5-(2-phosphoethyl)-thiazole + ADP + proton  (cytosol)
   Genes: g.461.peg.3169